AGORA2 Streptococcus sanguinis SK408: Galactose metabolism
Organism: Streptococcus sanguinis SK408
13 reactions and 21 genes.

1. 6-phospho-beta-galactosidase, EC 3.2.1.85
   H2O + Lactose 6-phosphate ⇌ 6-Phospho-D-galactose + D-glucose  (cytosol)

2. 6-phospho-beta-galactosidase, EC 3.2.1.85
   H2O + Lactose 6-phosphate ⇌ 6-Phospho-D-galactose + beta D-glucose  (cytosol)
   Genes: HMPREF9391_RS10835 or WP_002894737.1

3. galactose-6-phosphate isomerase, EC 5.3.1.26
   6-Phospho-D-galactose ⇌ D-Tagatose 6-phosphate  (cytosol)
   Genes: HMPREF9391_RS10870 or HMPREF9391_RS10865

4. 3-Ketolactose galactohydrolase
   3-Ketolactose + H2O ⇌ 3-Keto-beta-D-galactose + beta D-glucose  (cytosol)
   Genes: WP_002918207.1 or HMPREF9391_RS03070 or HMPREF9391_RS00820

5. 2-dehydro-3-deoxy-6-phosphogalactonate aldolase, EC 4.1.2.21
   2-Dehydro-3-deoxy-D-galactonate 6-phosphate ⇌ Glyceraldehyde 3-phosphate + Pyruvate  (cytosol)
   Genes: HMPREF9391_RS00295

6. Tagatose-bisphosphate aldolase, EC 4.1.2.40
   D-Tagatose 1,6-biphosphate ⇌ Dihydroxyacetone phosphate + Glyceraldehyde 3-phosphate  (cytosol)
   Genes: HMPREF9391_RS03100 or HMPREF9391_RS10855

7. b-galactosidase, EC 3.2.1.23
   H2O + Lactose → D-Galactose + D-glucose  (cytosol)
   Genes: (WP_002918207.1 or HMPREF9391_RS03070 or HMPREF9391_RS00820) or (WP_002918207.1 or HMPREF9391_RS03070 or HMPREF9391_RS00820)

8. Galactokinase, EC 2.7.1.6
   ATP + D-Galactose → ADP + D-galactopyranose 1-phosphate + H+  (cytosol)
   Genes: DQM63_RS04915 [WP_002900518.1] or HMPREF9391_RS07370

9. Galactose-1-Phosphate Uridylyltransferase, EC 2.7.7.10, 2.7.7.64
   D-galactopyranose 1-phosphate + H+ + UTP ⇌ Diphosphate + UDP-D-galactose(2-)  (cytosol)
   Genes: WP_002917373.1 or HMPREF9391_RS07375

10. UDPglucose 4-Epimerase, EC 5.1.3.2
   UDPglucose ⇌ UDP-D-galactose(2-)  (cytosol)
   Genes: HMPREF9391_RS03455 or HMPREF9391_RS07380 or galE [WP_002914143.1] or HMPREF9391_RS03495

11. UDPglucose-Hexose-1-Phosphate Uridylyltransferase, EC 2.7.7.12
   D-galactopyranose 1-phosphate + UDPglucose ⇌ D-Glucose 1-phosphate + UDP-D-galactose(2-)  (cytosol)

12. UTP-Glucose-1-Phosphate Uridylyltransferase, EC 2.7.7.9
   D-Glucose 1-phosphate + H+ + UTP ⇌ Diphosphate + UDPglucose  (cytosol)
   Genes: HMPREF9391_RS03705 or WP_002917798.1

13. 1,4-Lactone hydroxyacylhydrolase
   1,4-Lactone + H2O ⇌ 4-Hydroxyacid + H+  (cytosol)
   Genes: pth [WP_002899515.1]